A KEGG organism pathway
Organism: Raineyella fluvialis (Prokaryotes > Bacteria > Actinomycetota > Raineyella)
Genes are placed on KEGG's reference pathway by orthology. The organism may not use every step.

Reaction sequence 1 (genes listed for only part of it)
(1) Nitrate => Nitrite. Nitrite + Acceptor + H2O <=> Nitrate + Reduced acceptor (R00798, EC 1.7.99.-). Catalysed by assimilatory nitrate reductase electron transfer subunit: Rai3103_04955; nitrate reductase / nitrite oxidoreductase, alpha subunit: Rai3103_02565; nitrate reductase / nitrite oxidoreductase, beta subunit: narH (Rai3103_02570); nitrate reductase gamma subunit: narI (Rai3103_02580).
(2) Nitrite => Nitric oxide. Nitric oxide + H2O + Ferricytochrome c <=> Nitrite + Ferrocytochrome c + H+ (R00783, EC 1.7.2.1). Catalysed by nitrite reductase (NO-forming): Rai3103_00460. Alternatively: Nitric oxide + H2O + Oxidized azurin <=> Nitrite + Reduced azurin + H+ (R00785, EC 1.7.2.1). Catalysed by nitrite reductase (NO-forming): Rai3103_00460.
(3) Nitric oxide => Nitrous oxide. 2 Nitric oxide + 2 Ferrocytochrome c + 2 H+ <=> Nitrous oxide + 2 Ferricytochrome c + H2O (R00294, EC 1.7.2.5). Catalysed by nitric oxide reductase subunit B: Rai3103_05430.
(4) Nitrous oxide => Nitrogen. Reaction R02804. No gene is listed for this step.

Reaction sequence 2
(1) Nitrate => Nitrite. Reaction R00798 (Rai3103_04955, Rai3103_02565, narH, narI), as in step 1 of reaction sequence 1. Alternatively: Nitrate + Hydroquinone <=> Nitrite + Quinone + H2O (R09497, EC 1.7.5.1). Catalysed by nitrate reductase / nitrite oxidoreductase, alpha subunit: Rai3103_02565; nitrate reductase / nitrite oxidoreductase, beta subunit: narH; nitrate reductase gamma subunit: narI.
(2) Nitrite => Ammonia. Ammonia + 3 NAD+ + 2 H2O <=> Nitrite + 3 NADH + 3 H+ (R00787, EC 1.7.1.15). Catalysed by nitrite reductase (NADH) small subunit: nirD (Rai3103_04970).

The pathway described above: Nitrogen cycle - Raineyella fluvialis
KEGG pathway rain01310
Class: Pathway map
